salicylate degradation IV in an organism or community that the file does not name
Subsystem of Generated from BioCyc Pathway/Genome Database (bernardnguyen/RetSynth), a genome-scale metabolic model of an organism or community that the file does not name. It holds 3 reactions and 3 genes.

1. salicylyl-CoA synthase (RXN-11739), EC 2.3.1.-
   salicylate-adenylate + CoA => salicyloyl-CoA + AMP + H+  (CCO-CYTOSOL)
   Genes: (G-12234) or (G-12231)

2. salicylyl-CoA 5-hydroxylase (RXN-11740), EC 1.14.13.209
   salicyloyl-CoA + oxygen + NADH + H+ => gentisyl-CoA + NAD+ + H2O  (CCO-CYTOSOL)
   Genes: G-12237

3. gentisyl-CoA hydrolase (RXN-11741)
   gentisyl-CoA + H2O => gentisate + CoA + H+  (CCO-CYTOSOL)